# Cardiolipin Biosynthesis CL(10:0/15:1(11Z)/15:1(9Z)/28:1(11Z)) (PW004930)

Organism: Saccharomyces cerevisiae S288C
Source: YMDB

## Proteins
Probable 1-acyl-sn-glycerol-3-phosphate acyltransferase (SLC1, YDL052C, P33333); Glycerol-3-phosphate O-acyltransferase 1 (GPT1, YBL011W, P32784); Glycerol-3-phosphate O-acyltransferase 2 (GPT2, YKR067W, P36148); Lysophospholipid acyltransferase (ALE1, YOR175C, Q08548); CDP-diacylglycerol--glycerol-3-phosphate 3-phosphatidyltransferase (PGS1, YCL004W, P25578); Phosphatidate cytidylyltransferase (CDS1, YBR029C, P38221); Cardiolipin synthase (CRD1, YDL142C, Q07560); Lipase 5 (TGL5, YOR081C, Q12043); Lipase 4 (TGL4, YKR089C, P36165); Phosphatidylglycerophosphatase GEP4, mitochondrial (GEP4, YHR100C, P38812); Taz1p (N1NWI7); Cld1p (N1P9W4); Mitochondrial distribution and morphology protein 35 (MDM35, YKL053C-A, O60200); Mitochondrial distribution and morphology protein 10 (MDM10, YAL010C, P18409); Maintenance of mitochondrial morphology protein 1 (MMM1, YLL006W, P41800); Mitochondrial distribution and morphology protein 34 (MDM34, YGL219C, P53083); Phosphatidate cytidylyltransferase, mitochondrial (TAM41, YGR046W, P53230); Protein UPS1, mitochondrial (UPS1, YLR193C, Q05776); Lysophosphatidic acid:oleoyl-CoA acyltransferase 1 (LOA1, YPR139C, Q06508); Mitochondrial distribution and morphology protein 12 (MDM12, YOL009C, Q92328)

## Metabolites
Coenzyme A; Glycerol 3-phosphate; Pyrophosphate; LPA(16:0/0:0); Cytidine triphosphate; Palmityl-CoA; Dihydroxyacetone phosphate; Cytidine monophosphate; NADPH; NADP; hexadec-2-enoyl-CoA; palmitoyl-CoA; hydron; water; phosphate; PA(16:0/16:1(9Z)); CL(10:0/15:1(11Z)/15:1(9Z)/28:1(11Z)); 1-MLCL(0:0/16:0/16:0/16:0); 2-MLCL(16:0/16:0/16:0/0:0); CDP-DG(10:0/15:1(11Z)); CDP-DG(15:1(9Z)/28:1(11Z)); PA(10:0/15:1(11Z)); PGP(16:0/16:0); PG(16:0/16:0); Glycerone phosphate

## Reactions of these enzymes among the pathway's metabolites
1. PA(10:0/15:1(11Z)) + Hydrogen Ion + Cytidine triphosphate => Pyrophosphate + CDP-DG(10:0/15:1(11Z)); enzyme: Phosphatidate cytidylyltransferase (CDS1), Phosphatidate cytidylyltransferase, mitochondrial (TAM41)
2. CDP-DG(10:0/15:1(11Z)) + Glycerol 3-phosphate => PGP(16:0/16:0) + Hydrogen Ion + Cytidine monophosphate; enzyme: CDP-diacylglycerol--glycerol-3-phosphate 3-phosphatidyltransferase (PGS1)
3. PGP(16:0/16:0) + water => phosphate + PG(16:0/16:0); enzyme: Phosphatidylglycerophosphatase GEP4, mitochondrial (GEP4)
4. PG(16:0/16:0) + CDP-DG(15:1(9Z)/28:1(11Z)) => Cytidine monophosphate + Hydrogen Ion + CL(10:0/15:1(11Z)/15:1(9Z)/28:1(11Z)); enzyme: Cardiolipin synthase (CRD1)
5. CL(10:0/15:1(11Z)/15:1(9Z)/28:1(11Z)) => 1-MLCL(0:0/16:0/16:0/16:0); enzyme: Cld1p (N1P9W4)
6. 2-MLCL(16:0/16:0/16:0/0:0) => CL(10:0/15:1(11Z)/15:1(9Z)/28:1(11Z)); enzyme: Taz1p (N1NWI7)